# Biosynthesis of nucleotide sugars - Stenotrophomonas sp. ASS1
KEGG pathway stes01250
Organism: Stenotrophomonas sp. ASS1 (Prokaryotes > Bacteria > other Gammaproteobacteria > Stenotrophomonas)
The steps and any description are KEGG's general ones. This genome's genes are matched to them by orthology.
Class: Pathway map

## UDP-MurNAc biosynthesis, Fru-6P => UDP-MurNAc (module M00995, complete in this genome)
1. D-Fructose 6-phosphate => D-Glucosamine 6-phosphate. L-Glutamine + D-Fructose 6-phosphate <=> L-Glutamate + D-Glucosamine 6-phosphate (R00768, EC 2.6.1.16). Catalysed by glutamine---fructose-6-phosphate transaminase (isomerizing): MG068_17725, glmS (MG068_18100).
2. D-Glucosamine 6-phosphate => alpha-D-Glucosamine 1-phosphate. alpha-D-Glucosamine 1-phosphate <=> D-Glucosamine 6-phosphate (R02060, EC 5.4.2.10). Catalysed by phosphoglucosamine mutase: MG068_14690.
3. alpha-D-Glucosamine 1-phosphate => N-Acetyl-alpha-D-glucosamine 1-phosphate. Acetyl-CoA + alpha-D-Glucosamine 1-phosphate <=> CoA + N-Acetyl-alpha-D-glucosamine 1-phosphate (R05332, EC 2.3.1.157). Catalysed by bifunctional UDP-N-acetylglucosamine pyrophosphorylase / glucosamine-1-phosphate N-acetyltransferase: glmU (MG068_18145).
4. N-Acetyl-alpha-D-glucosamine 1-phosphate => UDP-N-acetyl-alpha-D-glucosamine. UTP + N-Acetyl-alpha-D-glucosamine 1-phosphate <=> Diphosphate + UDP-N-acetyl-alpha-D-glucosamine (R00416, EC 2.7.7.23). Catalysed by bifunctional UDP-N-acetylglucosamine pyrophosphorylase / glucosamine-1-phosphate N-acetyltransferase: glmU.
5. UDP-N-acetyl-alpha-D-glucosamine => UDP-N-acetyl-3-(1-carboxyvinyl)-D-glucosamine. Phosphoenolpyruvate + UDP-N-acetyl-alpha-D-glucosamine <=> UDP-N-acetyl-3-(1-carboxyvinyl)-D-glucosamine + Orthophosphate (R00660, EC 2.5.1.7). Catalysed by UDP-N-acetylglucosamine 1-carboxyvinyltransferase: murA (MG068_04795).
6. UDP-N-acetyl-3-(1-carboxyvinyl)-D-glucosamine => UDP-N-acetylmuramate. UDP-N-acetylmuramate + NAD+ <=> UDP-N-acetyl-3-(1-carboxyvinyl)-D-glucosamine + NADH + H+ (R03191, EC 1.3.1.98). Catalysed by UDP-N-acetylmuramate dehydrogenase: MG068_09150. Alternatively: UDP-N-acetylmuramate + NADP+ <=> UDP-N-acetyl-3-(1-carboxyvinyl)-D-glucosamine + NADPH + H+ (R03192, EC 1.3.1.98). Catalysed by UDP-N-acetylmuramate dehydrogenase: MG068_09150.

## CMP-KDO biosynthesis, ribulose-5P => CMP-KDO (module M00063, complete in this genome)
1. D-Ribulose 5-phosphate => D-Arabinose 5-phosphate. D-Arabinose 5-phosphate <=> D-Ribulose 5-phosphate (R01530, EC 5.3.1.13). Catalysed by arabinose-5-phosphate isomerase: MG068_04785.
2. D-Arabinose 5-phosphate => 3-Deoxy-D-manno-octulosonate 8-phosphate. 3-Deoxy-D-manno-octulosonate 8-phosphate + Orthophosphate <=> Phosphoenolpyruvate + D-Arabinose 5-phosphate + H2O (R03254, EC 2.5.1.55). Catalysed by 2-dehydro-3-deoxyphosphooctonate aldolase (KDO 8-P synthase): MG068_07360.
3. 3-Deoxy-D-manno-octulosonate 8-phosphate => 3-Deoxy-D-manno-octulosonate. 3-Deoxy-D-manno-octulosonate 8-phosphate + H2O <=> 3-Deoxy-D-manno-octulosonate + Orthophosphate (R03350, EC 3.1.3.45). Catalysed by 3-deoxy-D-manno-octulosonate 8-phosphate phosphatase (KDO 8-P phosphatase): MG068_04780.
4. 3-Deoxy-D-manno-octulosonate => CMP-3-deoxy-D-manno-octulosonate. CTP + 3-Deoxy-D-manno-octulosonate <=> Diphosphate + CMP-3-deoxy-D-manno-octulosonate (R03351, EC 2.7.7.38). Catalysed by 3-deoxy-manno-octulosonate cytidylyltransferase (CMP-KDO synthetase): kdsB (MG068_07045).

## dTDP-L-Rha biosynthesis, Glc-1P => dTDP-L-Rha (module M00793, complete in this genome)
1. D-Glucose 1-phosphate => dTDP-glucose. dTTP + D-Glucose 1-phosphate <=> Diphosphate + dTDP-glucose (R02328, EC 2.7.7.24). Catalysed by glucose-1-phosphate thymidylyltransferase: rfbA (MG068_02575).
2. dTDP-glucose => dTDP-4-oxo-6-deoxy-D-glucose. dTDP-glucose <=> dTDP-4-oxo-6-deoxy-D-glucose + H2O (R06513, EC 4.2.1.46). Catalysed by dTDP-glucose 4,6-dehydratase: rfbB (MG068_02570).
3. dTDP-4-oxo-6-deoxy-D-glucose <=> dTDP-4-dehydro-beta-L-rhamnose (R06514, EC 5.1.3.13). Catalysed by dTDP-4-dehydrorhamnose 3,5-epimerase: rfbC (MG068_02580).
4. dTDP-4-dehydro-beta-L-rhamnose => dTDP-L-rhamnose. dTDP-L-rhamnose + NADP+ <=> dTDP-4-dehydro-beta-L-rhamnose + NADPH + H+ (R02777, EC 1.1.1.133). Catalysed by dTDP-4-dehydrorhamnose reductase: rfbD (MG068_02585).

## UDP-MurNAc biosynthesis, anhMurNAc => UDP-MurNAc (module M00996, complete in this genome)
1. 1,6-Anhydro-N-acetyl-beta-muramate => N-Acetylmuramic acid 6-phosphate. ATP + 1,6-Anhydro-N-acetyl-beta-muramate + H2O <=> ADP + N-Acetylmuramic acid 6-phosphate (R12755, EC 2.7.1.170). Catalysed by anhydro-N-acetylmuramic acid kinase: MG068_01480.
2. N-Acetylmuramic acid 6-phosphate => N-Acetylmuramate. N-Acetylmuramic acid 6-phosphate + H2O <=> N-Acetylmuramate + Orthophosphate (R11785, EC 3.1.3.105). Catalysed by N-acetyl-D-muramate 6-phosphate phosphatase: MG068_14180.
3. N-Acetylmuramate => N-Acetylmuramic acid alpha-1-phosphate. N-Acetylmuramate + ATP <=> N-Acetylmuramic acid alpha-1-phosphate + ADP (R11024, EC 2.7.1.221). Catalysed by N-acetylmuramate 1-kinase: MG068_04860.
4. N-Acetylmuramic acid alpha-1-phosphate => UDP-N-acetylmuramate. N-Acetylmuramic acid alpha-1-phosphate + UTP <=> UDP-N-acetylmuramate + Diphosphate (R11025, EC 2.7.7.99). Catalysed by N-acetyl-alpha-D-muramate 1-phosphate uridylyltransferase: MG068_04855.

## UDP-Glc biosynthesis, Glc => UDP-Glc (module M00549, complete in this genome)
1. alpha-D-Glucose => alpha-D-Glucose 6-phosphate. ATP + alpha-D-Glucose <=> ADP + alpha-D-Glucose 6-phosphate (R01786, EC 2.7.1.2). Catalysed by glucokinase: MG068_07830, MG068_09445, MG068_17740.
2. alpha-D-Glucose 6-phosphate => D-Glucose 1-phosphate. D-Glucose 1-phosphate <=> alpha-D-Glucose 6-phosphate (R00959, EC 5.4.2.2). Catalysed by phosphomannomutase / phosphoglucomutase: MG068_01420, MG068_02595.
3. D-Glucose 1-phosphate => UDP-glucose. UTP + D-Glucose 1-phosphate <=> Diphosphate + UDP-glucose (R00289, EC 2.7.7.9). Catalysed by UTP--glucose-1-phosphate uridylyltransferase: galU (MG068_08825).

## GDP-Man biosynthesis, Fru-6P => GDP-Man (module M01000, complete in this genome)
1. D-Fructose 6-phosphate <=> D-Mannose 6-phosphate. D-Mannose 6-phosphate <=> D-Fructose 6-phosphate (R00772, EC 5.3.1.8). Catalysed by mannose-1-phosphate guanylyltransferase / mannose-6-phosphate isomerase: MG068_02590.
2. D-Mannose 6-phosphate <=> D-Mannose 1-phosphate (R01818, EC 5.4.2.8). Catalysed by phosphomannomutase / phosphoglucomutase: MG068_01420, MG068_02595.
3. D-Mannose 1-phosphate => GDP-mannose. GTP + D-Mannose 1-phosphate <=> Diphosphate + GDP-mannose (R00885, EC 2.7.7.13). Catalysed by mannose-1-phosphate guanylyltransferase / mannose-6-phosphate isomerase: MG068_02590.

## UDP-GlcA/GalA biosynthesis, UDP-Glc => UDP-GlcA => UDP-GalA (module M00999, complete in this genome)
1. UDP-glucose => UDP-glucuronate. UDP-glucose + H2O + 2 NAD+ <=> UDP-glucuronate + 2 NADH + 2 H+ (R00286, EC 1.1.1.22). Catalysed by UDPglucose 6-dehydrogenase: MG068_13545.
2. UDP-glucuronate <=> UDP-D-galacturonate (R01385, EC 5.1.3.6). Catalysed by UDP-glucuronate 4-epimerase: MG068_20540.

## UDP-GalNAcA biosynthesis, UDP-GlcNAc => UDP-GalNAcA (module M01036, partly present)
1. UDP-N-acetyl-alpha-D-glucosamine => UDP-N-acetyl-2-amino-2-deoxy-D-glucuronate. UDP-N-acetyl-alpha-D-glucosamine + 2 NAD+ + H2O <=> UDP-N-acetyl-2-amino-2-deoxy-D-glucuronate + 2 NADH + 2 H+ (R00421, EC 1.1.1.136). Catalysed by UDP-N-acetyl-D-glucosamine/UDP-N-acetyl-D-galactosamine dehydrogenase: MG068_07270.
2. UDP-N-acetyl-2-amino-2-deoxy-D-glucuronate <=> UDP-N-acetyl-D-galactosaminuronic acid. Reaction R08706. No gene is listed for this step.
3. From the substrate of step 1: UDP-N-acetyl-alpha-D-glucosamine <=> UDP-N-acetyl-D-galactosamine. Reaction R00418. No gene is listed for this step.
4. UDP-N-acetyl-D-galactosamine => UDP-N-acetyl-D-galactosaminuronic acid. UDP-N-acetyl-D-galactosamine + 2 NAD+ + H2O <=> UDP-N-acetyl-D-galactosaminuronic acid + 2 NADH + 2 H+ (R06894, EC 1.1.1.-). Catalysed by UDP-N-acetyl-D-glucosamine/UDP-N-acetyl-D-galactosamine dehydrogenase: MG068_07270.

## Further reactions
- GDP-4-dehydro-6-deoxy-D-mannose => GDP-4-amino-4,6-dideoxy-alpha-D-mannose. GDP-4-amino-4,6-dideoxy-alpha-D-mannose + 2-Oxoglutarate <=> GDP-4-dehydro-6-deoxy-D-mannose + L-Glutamate (R10460, EC 2.6.1.102). Catalysed by perosamine synthetase: MG068_05910.
- dTDP-4-oxo-6-deoxy-D-glucose => dTDP-4-amino-4,6-dideoxy-D-galactose. dTDP-4-amino-4,6-dideoxy-D-galactose + 2-Oxoglutarate <=> dTDP-4-oxo-6-deoxy-D-glucose + L-Glutamate (R04438, EC 2.6.1.59). Catalysed by dTDP-4-amino-4,6-dideoxygalactose transaminase: MG068_02540.
- N-Acetyl-D-glucosamine => N-Acetyl-D-glucosamine 6-phosphate. ATP + N-Acetyl-D-glucosamine <=> ADP + N-Acetyl-D-glucosamine 6-phosphate (R01201, EC 2.7.1.59). Catalysed by N-acetylglucosamine kinase: MG068_19810.
- UDP-N-acetyl-alpha-D-glucosamine <=> UDP-N-acetyl-D-mannosamine (R00420, EC 5.1.3.14). Catalysed by UDP-N-acetylglucosamine 2-epimerase (non-hydrolysing): MG068_02850.
- UDP-glucose <=> UDP-alpha-D-galactose (R00291, EC 5.1.3.2). Catalysed by UDP-glucose 4-epimerase: galE (MG068_02530), MG068_18305.
- alpha-D-Glucose 6-phosphate <=> D-Fructose 6-phosphate (R13199, EC 5.3.1.9). Catalysed by glucose-6-phosphate isomerase: MG068_07775.
- N-Acetyl-D-glucosamine => N-Acetyl-alpha-D-glucosamine 1-phosphate. N-Acetyl-D-glucosamine + ATP <=> N-Acetyl-alpha-D-glucosamine 1-phosphate + ADP (R08968, EC 2.7.1.162, 2.7.1.-). Catalysed by N-acetylmuramate 1-kinase: MG068_04860.
- D-Fructose => D-Fructose 6-phosphate. ATP + D-Fructose <=> ADP + D-Fructose 6-phosphate (R00760, EC 2.7.1.4). Catalysed by fructokinase: MG068_09505.

## Modules complete in this genome
- CMP-KDO biosynthesis, ribulose-5P => CMP-KDO (M00063)
- UDP-Glc biosynthesis, Glc => UDP-Glc (M00549)
- dTDP-L-Rha biosynthesis, Glc-1P => dTDP-L-Rha (M00793)
- UDP-GlcNAc biosynthesis, prokaryotes, Fru-6P => UDP-GlcNAc (M00909)
- UDP-MurNAc biosynthesis, Fru-6P => UDP-MurNAc (M00995)
- UDP-GlcA/GalA biosynthesis, UDP-Glc => UDP-GlcA => UDP-GalA (M00999)
- UDP-MurNAc biosynthesis, anhMurNAc => UDP-MurNAc (M00996)
- GDP-Man biosynthesis, Fru-6P => GDP-Man (M01000)
